Organism: Rattus norvegicus
Category: Metabolic

Summary:
A triglyceride (TG, triacylglycerol, TAG, or triacylglyceride) is an ester derived from glycerol and three fatty acids. Triglycerides are the main constituents of body fat in humans and other animals, as well as vegetable fat. They are also present in the blood to enable the bidirectional transference of adipose fat and blood glucose from the liver, and are a major component of human skin oils (Wikipedia). De novo biosynthesis of triglycerides is also known as the phosphatidic acid pathway, and it is mainly associated with the liver and adipose tissue. All membrane-localized enzymes are coloured dark green in the image. First, dihydroxyacetone phosphate (or glycerone phosphate) from glycolysis is used by the cytosolic enzyme glycerol-3-phosphate dehydrogenase [NAD(+)] to synthesize sn-glycerol 3-phosphate. Second, the mitochondrial outer membrane enzyme glycerol-3-phosphate acyltransferase esterifies an acyl-group to the sn-1 position of sn-glycerol 3-phosphate to form 1-acyl-sn-glycerol 3-phosphate (lysophosphatidic acid or LPA). The next three steps are localized to the endoplasmic reticulum membrane. The enzyme 1-acyl-sn-glycerol-3-phosphate acyltransferase converts LPA into phosphatidic acid (1,2-diacyl-sn-glycerol 3-phosphate) by esterifying an acyl-group to the sn-2 position of the glycerol backbone. Next, magnesium-dependent phosphatidate phosphatase catalyzes the conversion of phosphatidic acid into diacylglycerol. Last, the enzyme diacylglycerol O-acyltransferase synthesizes triacylglycerol from diacylglycerol and a fatty acyl-CoA.

Steps:
1. NADH + Dihydroxyacetone phosphate + Hydrogen Ion => NAD + Glycerol 3-phosphate; catalysed by Glycerol-3-phosphate dehydrogenase [NAD(+)], cytoplasmic (Gpd1l)
2. Octanoyl-CoA + Glycerol 3-phosphate => Coenzyme A + LPA(8:0/0:0); catalysed by Glycerol-3-phosphate acyltransferase 2, mitochondrial (Gpat2)
3. Transport: LPA(8:0/0:0) [Mitochondrial Outer Membrane] => LPA(8:0/0:0) [Endoplasmic Reticulum Membrane]
4. LPA(8:0/0:0) + Pentadecanoyl-CoA => Coenzyme A + PA(8:0/15:0); catalysed by 1-acylglycerol-3-phosphate O-acyltransferase 1
5. Water + PA(8:0/15:0) => DG(8:0/15:0/0:0) + Phosphate; catalysed by Lipin 2
6. Isodocosanoyl-CoA + DG(8:0/15:0/0:0) => Coenzyme A + TG(8:0/15:0/i-22:0); catalysed by Diacylglycerol O-acyltransferase (Dgat1)

Linked pathways:
Glycolysis via Dihydroxyacetone phosphate

Proteins:
Glycerol-3-phosphate dehydrogenase [NAD(+)] (Gpd1l, D3ZAP9); Glycerol-3-phosphate acyltransferase 2, mitochondrial (Gpat2, D3ZI76); 1-acylglycerol-3-phosphate O-acyltransferase 1; Lipin 2; Diacylglycerol O-acyltransferase 1 (Dgat1, Q9ERM3)

Metabolites:
Coenzyme A; DG(8:0/15:0/0:0); Dihydroxyacetone phosphate; Glycerol 3-phosphate; Hydrogen Ion; Isodocosanoyl-CoA; LPA(8:0/0:0); NAD; NADH; Octanoyl-CoA; PA(8:0/15:0); Pentadecanoyl-CoA; Phosphate; TG(8:0/15:0/i-22:0); Water

Pathway: De Novo Triacylglycerol Biosynthesis TG(8:0/15:0/i-22:0) (SMP0106425, PW107466)